GCA_040096145.1 (dienerlab/2026_strain_course): L-ascorbate degradation I (bacterial, anaerobic)
Organism: an organism or community that the file does not name
4 reactions and 5 genes.

- L-ribulose-5-phosphate ⇌ L-Xylulose 5-phosphate in the cytosol. L-ribulose-5-phosphate 3-epimerase (EC 5.1.3.22), encoded by JBBMFH010000010_1_79.
- L-ribulose-5-phosphate ⇌ D-Xylulose5-phosphate in the cytosol. L-ribulose-5-phosphate 4-epimerase (EC 5.1.3.4), encoded by JBBMFH010000010_1_78 or JBBMFH010000011_1_55.
- H2O + L-Ascorbate 6-phosphate → 3-keto-L-gulonate-6-phosphate in the cytosol. L-ascorbate 6-phosphate lactonase (EC 3.1.1.-), encoded by JBBMFH010000010_1_84.
- H+ + 3-keto-L-gulonate-6-phosphate → CO2 + L-Xylulose 5-phosphate in the cytosol. 3-dehydro-L-gulonate-6-phosphate carboxy-lyase (EC 4.1.1.85), encoded by JBBMFH010000010_1_80.